Path2Models BMID000000142405: Cysteine and methionine metabolism
Organism: Anabaena cylindrica (strain ATCC 27899 / PCC 7122)
22 reactions and 25 genes.
The model assigns no subsystems; reactions are grouped by the KEGG pathway of their KEGG reaction, so a group may be only a fragment of its pathway. Arrows are two-way because the pipeline did not curate directions.

1. ATP:L-aspartate 4-phosphotransferase (MNXR861_i), EC 2.7.2.4
   ATP + L-aspartate(1-) ⇌ 4-phosphonato-L-aspartic acid(2-) + ADP  (intracellular)
   Genes: Anacy_3140

2. L-Aspartate-4-semialdehyde:NADP+ oxidoreductase (phosphorylating) (MNXR832_i), EC 1.2.1.11
   H(+) + 4-phosphonato-L-aspartic acid(2-) + NADPH ⇌ L-aspartate 4-semialdehyde + NADP(+) + phosphate  (intracellular)
   Genes: Anacy_5577

3. L-Homoserine:NAD+ oxidoreductase (MNXR3044_i), EC 1.1.1.3
   H(+) + NADH(2-) + L-aspartate 4-semialdehyde ⇌ L-homoserine zwitterion + NAD(+)  (intracellular)
   Genes: Anacy_2368

4. L-homoserine:NADP+ oxidoreductase (MNXR3045_i), EC 1.1.1.3
   H(+) + L-aspartate 4-semialdehyde + NADPH ⇌ L-homoserine zwitterion + NADP(+)  (intracellular)
   Genes: Anacy_2368

5. 5-Methylthio-5-deoxy-D-ribose-1-phosphate ketol-isomerase (MNXR3650_i), EC 5.3.1.23
   S-methyl-5-thio-alpha-D-ribose 1-phosphate(2-) ⇌ S-methyl-5-thio-D-ribulose 1-phosphate(2-)  (intracellular)
   Genes: Anacy_0101

6. S-methyl-5'-thioadenosine:phosphate S-methyl-5-thio-alpha-D-ribosyl-transferase (MNXR3639_i), EC 2.4.2.28
   adenine + S-methyl-5-thio-alpha-D-ribose 1-phosphate(2-) ⇌ 5'-S-methyl-5'-thioadenosine + phosphate  (intracellular)
   Genes: Anacy_2699

7. S-Adenosyl-L-homocysteine hydrolase (MNXR578_i), EC 3.3.1.1
   S-adenosyl-L-homocysteine + H2O ⇌ homocysteine zwitterion + adenosine  (intracellular)
   Genes: Anacy_5093

8. 5-Methyltetrahydrofolate:L-homocysteine S-methyltransferase (MNXR3495_i), EC 2.1.1.13, 2.1.1.14
   L-methionine zwitterion + (6S)-5,6,7,8-tetrahydrofolate ⇌ homocysteine zwitterion + 5-methyltetrahydrofolate(2-)  (intracellular)
   Genes: Anacy_2683

9. S-Adenosyl-L-methionine:L-homocysteine S-methyltransferase (MNXR2929_i), EC 2.1.1.-, 2.1.1.10
   H(+) + S-adenosyl-L-homocysteine + L-methionine zwitterion ⇌ homocysteine zwitterion + S-adenosyl-L-methionine  (intracellular)
   Genes: Anacy_2683

10. ATP:L-methionine S-adenosyltransferase (MNXR3487_i), EC 2.5.1.6
   H2O + ATP + L-methionine zwitterion ⇌ diphosphate(3-) + S-adenosyl-L-methionine + phosphate  (intracellular)
   Genes: Anacy_2365

11. S-Adenosyl-L-methionine:DNA (cytosine-5-)-methyltransferase (MNXR59724_i), EC 2.1.1.37
   H(+) + a DNA 5-methylcytosine + S-adenosyl-L-homocysteine ⇌ DNA-Cytosines + S-adenosyl-L-methionine  (intracellular)
   Genes: Anacy_0930 or Anacy_0949 or Anacy_2831 or Anacy_3294 or Anacy_3963 or Anacy_4035

12. Trimethylaminoacetate:L-homosysteine S-methyltransferase (MNXR949_i), EC 2.1.1.5
   homocysteine zwitterion + betaine ⇌ N,N-dimethylglycine zwitterion + L-methionine zwitterion  (intracellular)
   Genes: Anacy_2683

13. 5-Methyltetrahydropteroyltri-L-glutamate:L-homocysteine S-methyltransferase (MNXR7613_i), EC 2.1.1.14
   homocysteine zwitterion + 5-methyltetrahydropteroyltri-L-glutamate(4-) ⇌ tetrahydropteroyltri-L-glutamate(4-) + L-methionine zwitterion  (intracellular)
   Genes: Anacy_2683

14. O3-acetyl-L-serine:hydrogen-sulfide 2-amino-2-carboxyethyltransferase (MNXR30965_i), EC 2.5.1.47, 2.5.1.49, 2.5.1.65, 4.2.99.8
   acetate + L-cysteine zwitterion ⇌ O-acetyl-L-serine zwitterion + hydrogen sulfide  (intracellular)
   Genes: Anacy_1242 or Anacy_2889 or Anacy_3460 or Anacy_3866 or Anacy_4933

15. acetyl-CoA:L-serine O-acetyltransferase (MNXR4808_i), EC 2.3.1.30
   CoA + O-acetyl-L-serine zwitterion ⇌ acetyl-CoA(4-) + L-serine  (intracellular)
   Genes: Anacy_0214 or Anacy_1008

16. L-cysteate:2-oxoglutarate aminotransferase (MNXR31786_i), EC 2.6.1.1
   2-oxoglutarate + L-cysteate(1-) ⇌ 3-sulfonatopyruvate(2-) + L-glutamate  (intracellular)
   Genes: Anacy_2354

17. 3-sulfino-L-alanine:2-oxoglutarate aminotransferase (MNXR54915_i), EC 2.6.1.-, 2.6.1.1
   2-oxoglutarate + 3-sulfino-L-alanine ⇌ 3-sulfinyl-pyruvate + L-glutamate  (intracellular)
   Genes: Anacy_2354

18. L-Cysteine:2-oxoglutarate aminotransferase (MNXR30967_i), EC 2.6.1.1, 2.6.1.3
   2-oxoglutarate + L-cysteine zwitterion ⇌ 3-mercaptopyruvate + L-glutamate  (intracellular)
   Genes: Anacy_2354

19. 3-Mercaptopyruvate:cyanide sulfurtransferase (MNXR5885_i), EC 2.8.1.2
   pyruvate + trioxidosulfanidosulfate(1-) ⇌ 3-mercaptopyruvate + HSO(3)(-)  (intracellular)
   Genes: Anacy_3632 or Anacy_5531

20. L-cysteine:2-oxoglutarate aminotransferase (MNXR1357_i), EC 2.6.1.1
   2-oxoglutarate + L-cysteine zwitterion ⇌ 3-mercaptopyruvate + glutamate(1-)  (intracellular)
   Genes: Anacy_2354

21. 1,2-dihydroxy-5-(methylthio)pent-1-en-3-one:oxygen oxidoreductase (formate-forming) (MNXR57228_i), EC 1.13.11.54
   H(+) + 4-methylthio-2-oxobutanoate + formate ⇌ dioxygen + 1,2-dihydroxy-3-keto-5-methylthiopentene  (intracellular)
   Genes: Anacy_1126

22. 1,2-dihydroxy-5-(methylthio)pent-1-en-3-one:oxygen oxidoreductase (formate- and CO-forming) (MNXR60401_i), EC 1.13.11.53
   H(+) + dioxygen + 1,2-dihydroxy-3-keto-5-methylthiopentene ⇌ H(+) + 3-(methylthio)propionate + carbon monoxide(1+) + formate  (intracellular)
   Genes: Anacy_1126